Organism: Mus musculus
Category: Metabolic

Description:
A triglyceride (TG, triacylglycerol, TAG, or triacylglyceride) is an ester derived from glycerol and three fatty acids. Triglycerides are the main constituents of body fat in humans and other animals, as well as vegetable fat. They are also present in the blood to enable the bidirectional transference of adipose fat and blood glucose from the liver, and are a major component of human skin oils (Wikipedia). De novo biosynthesis of triglycerides is also known as the phosphatidic acid pathway, and it is mainly associated with the liver and adipose tissue. All membrane-localized enzymes are coloured dark green in the image. First, dihydroxyacetone phosphate (or glycerone phosphate) from glycolysis is used by the cytosolic enzyme glycerol-3-phosphate dehydrogenase [NAD(+)] to synthesize sn-glycerol 3-phosphate. Second, the mitochondrial outer membrane enzyme glycerol-3-phosphate acyltransferase esterifies an acyl-group to the sn-1 position of sn-glycerol 3-phosphate to form 1-acyl-sn-glycerol 3-phosphate (lysophosphatidic acid or LPA). The next three steps are localized to the endoplasmic reticulum membrane. The enzyme 1-acyl-sn-glycerol-3-phosphate acyltransferase converts LPA into phosphatidic acid (1,2-diacyl-sn-glycerol 3-phosphate) by esterifying an acyl-group to the sn-2 position of the glycerol backbone. Next, magnesium-dependent phosphatidate phosphatase catalyzes the conversion of phosphatidic acid into diacylglycerol. Last, the enzyme diacylglycerol O-acyltransferase synthesizes triacylglycerol from diacylglycerol and a fatty acyl-CoA.

Steps:
1. NADH + Dihydroxyacetone phosphate + Hydrogen Ion => NAD + Glycerol 3-phosphate; catalysed by Glycerol-3-phosphate dehydrogenase [NAD(+)], cytoplasmic (Gpd1)
2. Heneicosanoyl-CoA + Glycerol 3-phosphate => Coenzyme A + LPA(21:0/0:0); catalysed by Glycerol-3-phosphate acyltransferase 1, mitochondrial (Gpam)
3. Transport: LPA(21:0/0:0) [Mitochondrial Outer Membrane] => LPA(21:0/0:0) [Endoplasmic Reticulum Membrane]
4. LPA(21:0/0:0) + Pentadecanoyl-CoA => Coenzyme A + PA(21:0/15:0); catalysed by 1-acyl-sn-glycerol-3-phosphate acyltransferase beta (Agpat2)
5. Water + PA(21:0/15:0) => DG(21:0/15:0/0:0) + Phosphate; catalysed by Phosphatidate phosphatase LPIN1 (Lpin1)
6. DG(21:0/15:0/0:0) + Tridecanoyl-CoA => Coenzyme A + TG(21:0/15:0/13:0); catalysed by Diacylglycerol O-acyltransferase 1 (Dgat1)

Linked pathways:
Glycolysis via Dihydroxyacetone phosphate

Proteins:
Diacylglycerol O-acyltransferase 1 (Dgat1, Q9Z2A7); Glycerol-3-phosphate acyltransferase 1, mitochondrial (Gpam, Q61586); Phosphatidate phosphatase LPIN1 (Lpin1, Q91ZP3); 1-acyl-sn-glycerol-3-phosphate acyltransferase beta (Agpat2, Q8K3K7); Glycerol-3-phosphate dehydrogenase [NAD(+)], cytoplasmic (Gpd1, P13707)

Metabolites:
Coenzyme A; DG(21:0/15:0/0:0); Dihydroxyacetone phosphate; Glycerol 3-phosphate; Heneicosanoyl-CoA; Hydrogen Ion; LPA(21:0/0:0); NAD; NADH; PA(21:0/15:0); Pentadecanoyl-CoA; Phosphate; TG(21:0/15:0/13:0); Tridecanoyl-CoA; Water

Pathway: De Novo Triacylglycerol Biosynthesis TG(21:0/15:0/13:0) (SMP0101057, PW102097)